KBase model GCF_000194135.1: Lysine biosynthesis
Organism: Hippea maritima DSM 10411
6 reactions and 3 genes.
The model file names no subsystems; reactions are grouped by the subsystem or pathway that their identifiers have in BiGG, VMH, KEGG or MetaCyc, so a group may be only a fragment of its pathway.

- LL-2,6-Diaminopimelate <-> meso-2,6-Diaminopimelate in the cytosol. LL-2,6-Diaminoheptanedioate 2-epimerase (EC 5.1.1.7), encoded by HIPMA_RS01385.
- ATP + meso-2,6-Diaminopimelate + UDP-N-acetylmuramoyl-L-alanyl-D-glutamate -> ADP + Phosphate + H+ + UDP-N-acetylmuramoyl-L-alanyl-D-gamma-glutamyl-meso-2-6-diaminopimelate in the cytosol. UDP-N-acetylmuramoyl-L-alanyl-D-glutamate:(L)-meso-2,6-diaminoheptanedioate gamma-ligase (ADP-forming) (EC 6.3.2.13), encoded by HIPMA_RS07890.
- ATP + Ala-Ala + UDP-N-acetylmuramoyl-L-alanyl-D-gamma-glutamyl-meso-2-6-diaminopimelate -> ADP + Phosphate + H+ + UDP-N-acetylmuramoyl-L-alanyl-D-glutamyl-6-carboxy-L-lysyl-D-alanyl- D-alanine in the cytosol. UDP-N-acetylmuramoyl-L-alanyl-D-glutamyl-meso-2,6-diaminoheptanedioate:D-alanyl-D-alanine ligase(ADP-forming) (EC 6.3.2.10, 6.3.2.15), no gene assigned.
- H+ + meso-2,6-Diaminopimelate -> CO2 + L-Lysine in the cytosol. meso-2,6-diaminoheptanedioate carboxy-lyase (L-lysine-forming) (EC 4.1.1.20), encoded by HIPMA_RS01380.
- L-2-Amino-6-oxopimelate -> H2O + H+ + tetrahydrodipicolinate in the cytosol. rxn03012 (EC 3.5.99.-), no gene assigned.
- NADPH + H+ + Dihydrodipicolinate -> NADP + tetrahydrodipicolinate in the cytosol. 2,3,4,5-Tetrahydrodipicolinate:NADP+ oxidoreductase (EC 1.3.1.26), no gene assigned.

Genes: HIPMA_RS01385, HIPMA_RS07890, HIPMA_RS01380